PlantCoreMetabolism v1.3.0 (NAMlab/PlantEd): citrullinedegradation, ureacycle, citrullinebiosynthesis, prolinebiosynthesisII(fromarginine), argininebiosynthesisIV, argininebiosynthesisI, argininebiosynthesisII(acetylcycle)
Organism: an organism or community that the file does not name
3 reactions.

- L-ORNITHINE + CARBAMOYL-P <=> H+ + Pi + L-CITRULLINE in the plastid. ORNCARBAMTRANSFER-RXN:Ornithine carbamoyltransferase (EC 2.1.3.3), no gene assigned.
- L-ORNITHINE + CARBAMOYL-P <=> H+ + Pi + L-CITRULLINE in the plastid. ORNCARBAMTRANSFER-RXN:Ornithine carbamoyltransferase (EC 2.1.3.3), no gene assigned.
- L-ORNITHINE + CARBAMOYL-P <=> H+ + Pi + L-CITRULLINE in the plastid. ORNCARBAMTRANSFER-RXN:Ornithine carbamoyltransferase (EC 2.1.3.3), no gene assigned.